One subsystem of Generated by homology with MetaCyc database (JunGeng/Microbiota-D3), a genome-scale metabolic model of Streptococcus vestibularis ATCC 49124: 5 reactions and 4 genes.

1. inosine monophosphate cyclohydrolase;IMP cyclohydrolase, EC 3.5.4.10
   IMP + H2O <=> 5-formamido-1-(5-phospho-D-ribosyl)-imidazole-4-carboxamide  (system)
   Genes: WP_003098259.1

2. phosphoribosylaminoimidazolecarboxamide formyltransferase;AICAR transformylase;aminoimidazole carboxamide ribonucleotide formyltransferase, EC 2.1.2.3
   5-amino-1-(5-phospho-D-ribosyl)imidazole-4-carboxamide + FORMYL-THF-GLU-N <=> 5-formamido-1-(5-phospho-D-ribosyl)-imidazole-4-carboxamide + H4PteGlun  (system)
   Genes: WP_003098259.1

3. N5-carboxyaminoimidazole ribonucleotide mutase, EC 5.4.99.18
   N5-carboxyaminoimidazole ribonucleotide => 5-amino-1-(5-phospho-D-ribosyl)imidazole-4-carboxylate  (system)
   Genes: WP_003098268.1
   Evidence: PMID 8117684

4. phosphoribosylaminoimidazole-succinocarboxamide synthase;phosphoribosylamidoimidazole-succinocarboxamide synthetase, EC 6.3.2.6
   ATP + L-aspartate + 5-amino-1-(5-phospho-D-ribosyl)imidazole-4-carboxylate => ADP + 5'-phosphoribosyl-4-(N-succinocarboxamide)-5-aminoimidazole + H+ + phosphate  (system)
   Genes: WP_003098245.1

5. adenylosuccinate lyase;SAICAR lyase;5'-phosphoribosyl-4-(N-succinocarboxamide)-5-aminoimidazole lyase, EC 4.3.2.2
   5'-phosphoribosyl-4-(N-succinocarboxamide)-5-aminoimidazole <=> 5-amino-1-(5-phospho-D-ribosyl)imidazole-4-carboxamide + fumarate  (system)
   Genes: purB

Genes: WP_003098259.1, WP_003098268.1, purB, WP_003098245.1

Subsystem: inosine-5'-phosphate biosynthesis I